One subsystem of Path2Models BMID000000141344, a genome-scale metabolic model of Thermobaculum terrenum (strain ATCC BAA-798 / YNP1): 13 reactions and 15 genes.
The model assigns no subsystems; reactions are grouped by the KEGG pathway of their KEGG reaction, so a group may be only a fragment of its pathway. Arrows are two-way because the pipeline did not curate directions.

reaction | equation | compartment | EC | gene rule | PMID
Hydrogen selenide:NADP+ oxidoreductase | 2 H(+) + 3 H2O + 3 NADP(+) + hydrogen selenide <=> 5 H(+) + selenous acid + 3 NADPH | intracellular | 1.8.1.2, 1.8.1.9 | Tter_1226 | -
R09367 | H(+) + selenous acid + 4 glutathione <=> glutathione disulfide(2-) + 3 H2O + selenodiglutathione(2-) | intracellular | - | - | -
ATP:selenide, water phosphotransferase | H2O + ATP + hydrogen selenide <=> H(+) + selenophosphate + AMP + phosphate | intracellular | 2.7.9.3 | Tter_0450 or MetaCyc_GHMJ_458_MONOMER | -
selenophosphate:L-seryl-tRNASec selenium transferase | H(+) + phosphate + L-selenocysteinyl-tRNA(Sec) <=> selenophosphate + L-seryl-tRNA(Sec) | intracellular | 2.9.1.1 | Tter_0812 or MetaCyc_GHMJ_834_MONOMER | -
L-selenocysteine selenide-lyase (L-alanine-forming) | H(+) + L-alanine zwitterion + an oxidized electron acceptor + hydrogen selenide <=> AH2 + L-selenocysteine zwitterion | intracellular | 4.4.1.16 | Tter_1696 or MetaCyc_GHMJ_1751_MONOMER | -
O-phosphorylhomoserine:selenocysteine Se-(3-amino-3-carboxypropyl)transferase | H(+) + O-phosphonato-L-homoserine(2-) + L-selenocysteine zwitterion <=> H(+) + L-selenocystathionine + phosphate | intracellular | 2.5.1.-, 2.5.1.48 | Tter_1212 | -
O4-succinyl-L-homoserine:L-selenocysteine Se-(3-amino-3-carboxypropyl)transferase | H(+) + L-selenocystathionine + succinate(2-) <=> L-selenocysteine zwitterion + O-succinyl-L-homoserinate(1-) | intracellular | 2.5.1.48 | Tter_1212 | -
ATP:selenate adenylyltransferase | 2 H(+) + selenic acid + ATP <=> 2 H(+) + diphosphate(3-) + adenosine 5'-phosphoselenate | intracellular | 2.7.7.4 | Tter_0039 or MetaCyc_GHMJ_39_MONOMER or MetaCyc_GHMJ_1426_MONOMER | -
Selenomethionine:tRNAMet ligase (AMP-forming) | diphosphate(3-) + AMP + Sem-tRNA(Met) <=> L-selenomethionine + ATP + tRNA(Met) | intracellular | 6.1.1.10 | Tter_0176 | -
Selenomethionine methanethiol-lyase (deaminating) | NH4(+) + 2-oxobutanoate + methylselenol <=> L-selenomethionine + H2O | intracellular | 4.4.1.1, 4.4.1.11 | Tter_2737 | -
5-methyltetrahydropteroyltri-L-glutamate:L-selenohomocysteine Se-methyltransferase | 5 H(+) + L-selenomethionine + tetrahydropteroyltri-L-glutamate(4-) <=> 5 H(+) + selenohomocysteine + 5-methyltetrahydropteroyltri-L-glutamate(4-) | intracellular | 2.1.1.13, 2.1.1.14 | Tter_1188 or MetaCyc_GHMJ_1228_MONOMER | -
Se-methyl-L-selenocysteine methaneselenol-lyase (deaminating; pyruvate-forming) | H2O + Se-methyl-L-selenocysteine zwitterion <=> NH4(+) + pyruvate + methylselenol | intracellular | 4.4.1.16 | Tter_1696 | -
methaneselenol:NADP+ oxidoreductase | 2 H2O + 2 NADP(+) + methylselenol <=> 2 H(+) + Methylselenic acid + 2 NADPH | intracellular | 1.8.1.9 | Tter_1226 | -

Subsystem: Selenocompound metabolism